O-Antigen nucleotide sugar biosynthesis - Pseudomonas syringae pv. syringae B728a
KEGG pathway psb00541
Organism: Pseudomonas syringae pv. syringae B728a (Prokaryotes > Bacteria > other Gammaproteobacteria > Pseudomonas)
Projected from a reference pathway through KEGG orthologs, so not all of it need apply to this organism.
Class: Metabolism > Glycan biosynthesis and metabolism

Und-P-alpha-L-Ara4N biosynthesis, UDP-Glc => UDP-L-Ara4FN => Und-P-alpha-L-Ara4N (module M00761, complete in this genome)
1. UDP-glucose => UDP-glucuronate. UDP-glucose + H2O + 2 NAD+ <=> UDP-glucuronate + 2 NADH + 2 H+ (R00286, EC 1.1.1.22). Catalysed by UDPglucose 6-dehydrogenase: Psyr_2696, Psyr_5105.
2. UDP-glucuronate => UDP-L-Ara4O. UDP-glucuronate + NAD+ <=> UDP-L-Ara4O + CO2 + NADH + H+ (R07658, EC 1.1.1.305). Catalysed by UDP-4-amino-4-deoxy-L-arabinose formyltransferase / UDP-glucuronic acid dehydrogenase (UDP-4-keto-hexauronic acid decarboxylating): Psyr_2691.
3. UDP-L-Ara4O => UDP-L-Ara4N. UDP-L-Ara4O + L-Glutamate <=> UDP-L-Ara4N + 2-Oxoglutarate (R07659, EC 2.6.1.87). Catalysed by UDP-4-amino-4-deoxy-L-arabinose-oxoglutarate aminotransferase: Psyr_2689.
4. UDP-L-Ara4N => UDP-L-Ara4FN. 10-Formyltetrahydrofolate + UDP-L-Ara4N <=> Tetrahydrofolate + UDP-L-Ara4FN (R07660, EC 2.1.2.13). Catalysed by UDP-4-amino-4-deoxy-L-arabinose formyltransferase / UDP-glucuronic acid dehydrogenase (UDP-4-keto-hexauronic acid decarboxylating): Psyr_2691.
5. UDP-L-Ara4FN => Undecaprenyl phosphate alpha-L-Ara4FN. UDP-L-Ara4FN + di-trans,poly-cis-Undecaprenyl phosphate <=> Undecaprenyl phosphate alpha-L-Ara4FN + UDP (R07661, EC 2.4.2.53). Catalysed by undecaprenyl-phosphate 4-deoxy-4-formamido-L-arabinose transferase: Psyr_2690.
6. Undecaprenyl phosphate alpha-L-Ara4FN => Undecaprenyl phosphate alpha-L-Ara4N. Undecaprenyl phosphate alpha-L-Ara4FN + H2O <=> Undecaprenyl phosphate alpha-L-Ara4N + Formate (R07662, EC 3.5.1.-). Catalysed by undecaprenyl phosphate-alpha-L-ara4FN deformylase: Psyr_2692.

CMP-KDO biosynthesis, ribulose-5P => CMP-KDO (module M00063, complete in this genome)
1. D-Ribulose 5-phosphate <=> D-Arabinose 5-phosphate. D-Arabinose 5-phosphate <=> D-Ribulose 5-phosphate (R01530, EC 5.3.1.13). Catalysed by arabinose-5-phosphate isomerase: Psyr_4142.
2. D-Arabinose 5-phosphate => 3-Deoxy-D-manno-octulosonate 8-phosphate. 3-Deoxy-D-manno-octulosonate 8-phosphate + Orthophosphate <=> Phosphoenolpyruvate + D-Arabinose 5-phosphate + H2O (R03254, EC 2.5.1.55). Catalysed by 2-dehydro-3-deoxyphosphooctonate aldolase (KDO 8-P synthase): Psyr_1362.
3. 3-Deoxy-D-manno-octulosonate 8-phosphate => 3-Deoxy-D-manno-octulosonate. 3-Deoxy-D-manno-octulosonate 8-phosphate + H2O <=> 3-Deoxy-D-manno-octulosonate + Orthophosphate (R03350, EC 3.1.3.45). Catalysed by 3-deoxy-D-manno-octulosonate 8-phosphate phosphatase (KDO 8-P phosphatase): Psyr_4143.
4. 3-Deoxy-D-manno-octulosonate => CMP-3-deoxy-D-manno-octulosonate. CTP + 3-Deoxy-D-manno-octulosonate <=> Diphosphate + CMP-3-deoxy-D-manno-octulosonate (R03351, EC 2.7.7.38). Catalysed by 3-deoxy-manno-octulosonate cytidylyltransferase (CMP-KDO synthetase): Psyr_1636.

dTDP-L-Rha biosynthesis, Glc-1P => dTDP-L-Rha (module M00793, complete in this genome)
1. D-Glucose 1-phosphate => dTDP-glucose. dTTP + D-Glucose 1-phosphate <=> Diphosphate + dTDP-glucose (R02328, EC 2.7.7.24). Catalysed by glucose-1-phosphate thymidylyltransferase: Psyr_0924.
2. dTDP-glucose => dTDP-4-oxo-6-deoxy-D-glucose. dTDP-glucose <=> dTDP-4-oxo-6-deoxy-D-glucose + H2O (R06513, EC 4.2.1.46). Catalysed by dTDP-glucose 4,6-dehydratase: Psyr_0926, Psyr_4935.
3. dTDP-4-oxo-6-deoxy-D-glucose <=> dTDP-4-dehydro-beta-L-rhamnose (R06514, EC 5.1.3.13). Catalysed by dTDP-4-dehydrorhamnose 3,5-epimerase: Psyr_4936.
4. dTDP-4-dehydro-beta-L-rhamnose => dTDP-L-rhamnose. dTDP-L-rhamnose + NADP+ <=> dTDP-4-dehydro-beta-L-rhamnose + NADPH + H+ (R02777, EC 1.1.1.133). Catalysed by dTDP-4-dehydrorhamnose reductase: Psyr_0925, Psyr_4476.

UDP-QuiNAc biosynthesis, UDP-GlcNAc => UDP-QuiNAc (module M01009, complete in this genome)
1. UDP-N-acetyl-alpha-D-glucosamine => UDP-2-acetamido-4-dehydro-2,6-dideoxyglucose. UDP-N-acetyl-alpha-D-glucosamine <=> UDP-2-acetamido-4-dehydro-2,6-dideoxyglucose + H2O (R10266, EC 4.2.1.135). Catalysed by UDP-N-acetylglucosamine 4,6-dehydratase: Psyr_3636.
2. UDP-2-acetamido-4-dehydro-2,6-dideoxyglucose => UDP-2-acetamido-2,6-dideoxy-alpha-D-glucose. UDP-2-acetamido-4-dehydro-2,6-dideoxyglucose + NADPH + H+ <=> UDP-2-acetamido-2,6-dideoxy-alpha-D-glucose + NADP+ (R12556, EC 1.1.1.426). Catalysed by UDP-N-acetyl-alpha-D-quinovosamine dehydrogenase: Psyr_3638. Alternatively: UDP-2-acetamido-4-dehydro-2,6-dideoxyglucose + NADH + H+ <=> UDP-2-acetamido-2,6-dideoxy-alpha-D-glucose + NAD+ (R12760, EC 1.1.1.426). Catalysed by UDP-N-acetyl-alpha-D-quinovosamine dehydrogenase: Psyr_3638.

GDP-6-deoxy-Tal biosynthesis, GDP-Man => GDP-6-deoxy-Tal (module M01019, complete in this genome)
1. GDP-mannose => GDP-4-dehydro-6-deoxy-D-mannose. GDP-mannose <=> GDP-4-dehydro-6-deoxy-D-mannose + H2O (R00888, EC 4.2.1.47). Catalysed by GDPmannose 4,6-dehydratase: Psyr_0916.
2. GDP-4-dehydro-6-deoxy-D-mannose => GDP-6-deoxy-D-talose. GDP-6-deoxy-D-talose + NAD+ <=> GDP-4-dehydro-6-deoxy-D-mannose + NADH + H+ (R03396, EC 1.1.1.135). Catalysed by GDP-6-deoxy-D-talose 4-dehydrogenase: Psyr_0915. Alternatively: GDP-6-deoxy-D-talose + NADP+ <=> GDP-4-dehydro-6-deoxy-D-mannose + NADPH + H+ (R03398, EC 1.1.1.135). Catalysed by GDP-6-deoxy-D-talose 4-dehydrogenase: Psyr_0915.

ADP-LDmanHep biosynthesis, sedoheptulose-7P => ADP-LDmanHep (module M00064, partly present)
1. Sedoheptulose 7-phosphate <=> D-glycero-beta-D-manno-Heptose 7-phosphate (R05645, EC 5.3.1.28). Catalysed by D-sedoheptulose 7-phosphate isomerase: Psyr_4115.
2. D-glycero-beta-D-manno-Heptose 7-phosphate => D-glycero-beta-D-manno-Heptose 1,7-bisphosphate. ATP + D-glycero-beta-D-manno-Heptose 7-phosphate <=> ADP + D-glycero-beta-D-manno-Heptose 1,7-bisphosphate (R05646, EC 2.7.1.167). Catalysed by D-beta-D-heptose 7-phosphate kinase / D-beta-D-heptose 1-phosphate adenosyltransferase: Psyr_0537.
3. D-glycero-beta-D-manno-Heptose 1,7-bisphosphate => D-glycero-beta-D-manno-Heptose 1-phosphate. D-glycero-beta-D-manno-Heptose 1,7-bisphosphate + H2O <=> D-glycero-beta-D-manno-Heptose 1-phosphate + Orthophosphate (R05647, EC 3.1.3.82). Catalysed by D-glycero-D-manno-heptose 1,7-bisphosphate phosphatase: Psyr_0010.
4. D-glycero-beta-D-manno-Heptose 1-phosphate => ADP-D-glycero-beta-D-manno-heptose. ATP + D-glycero-beta-D-manno-Heptose 1-phosphate <=> Diphosphate + ADP-D-glycero-beta-D-manno-heptose (R05644, EC 2.7.7.70). Catalysed by D-beta-D-heptose 7-phosphate kinase / D-beta-D-heptose 1-phosphate adenosyltransferase: Psyr_0537.
5. ADP-D-glycero-beta-D-manno-heptose => ADP-L-glycero-beta-D-manno-heptose. Reaction R05176. No gene is listed for this step.

GDP-DDmanHep biosynthesis, sedoheptulose-7P => GDP-DDmanHep (module M01028, partly present)
1. Sedoheptulose 7-phosphate <=> D-glycero-alpha-D-manno-Heptose 7-phosphate (R09769, EC 5.3.1.28). Catalysed by D-sedoheptulose 7-phosphate isomerase: Psyr_4115.
2. D-glycero-alpha-D-manno-Heptose 7-phosphate => D-glycero-alpha-D-manno-Heptose 1,7-bisphosphate. Reaction R09770. No gene is listed for this step.
3. D-glycero-alpha-D-manno-Heptose 1,7-bisphosphate => D-glycero-alpha-D-manno-Heptose 1-phosphate. D-glycero-alpha-D-manno-Heptose 1,7-bisphosphate + H2O <=> D-glycero-alpha-D-manno-Heptose 1-phosphate + Orthophosphate (R09771, EC 3.1.3.83). Catalysed by D-glycero-D-manno-heptose 1,7-bisphosphate phosphatase: Psyr_0010.
4. D-glycero-alpha-D-manno-Heptose 1-phosphate => GDP-D-glycero-alpha-D-manno-heptose. Reaction R09772. No gene is listed for this step.

Further reactions
CDP-4-dehydro-6-deoxy-D-glucose => CDP-4-dehydro-3,6-dideoxy-D-glucose. CDP-4-dehydro-3,6-dideoxy-D-glucose + NAD+ + H2O <=> CDP-4-dehydro-6-deoxy-D-glucose + NADH + H+ (R03391, EC 1.17.1.1). Catalysed by CDP-4-dehydro-6-deoxyglucose reductase, E3: Psyr_0303.
CDP-4-dehydro-6-deoxy-D-glucose => CDP-4-dehydro-3,6-dideoxy-D-glucose. CDP-4-dehydro-3,6-dideoxy-D-glucose + NADP+ + H2O <=> CDP-4-dehydro-6-deoxy-D-glucose + NADPH + H+ (R03392, EC 1.17.1.1). Catalysed by CDP-4-dehydro-6-deoxyglucose reductase, E3: Psyr_0303.
UDP-N-acetyl-alpha-D-glucosamine <=> UDP-N-acetyl-D-mannosamine (R00420, EC 5.1.3.14). Catalysed by UDP-N-acetylglucosamine 2-epimerase (non-hydrolysing): Psyr_1032.
D-Mannose 1-phosphate <=> GDP-mannose. GTP + D-Mannose 1-phosphate <=> Diphosphate + GDP-mannose (R00885, EC 2.7.7.13). Catalysed by mannose-1-phosphate guanylyltransferase: Psyr_0937; mannose-1-phosphate guanylyltransferase / mannose-6-phosphate isomerase: Psyr_1052, Psyr_3302.
D-Glucose 1-phosphate <=> UDP-glucose. UTP + D-Glucose 1-phosphate <=> Diphosphate + UDP-glucose (R00289, EC 2.7.7.9). Catalysed by UTP--glucose-1-phosphate uridylyltransferase: Psyr_2980.
N-Acetyl-alpha-D-glucosamine 1-phosphate => UDP-N-acetyl-alpha-D-glucosamine. UTP + N-Acetyl-alpha-D-glucosamine 1-phosphate <=> Diphosphate + UDP-N-acetyl-alpha-D-glucosamine (R00416, EC 2.7.7.23). Catalysed by bifunctional UDP-N-acetylglucosamine pyrophosphorylase / glucosamine-1-phosphate N-acetyltransferase: Psyr_5119.

Modules complete in this genome
CMP-KDO biosynthesis, ribulose-5P => CMP-KDO (M00063)
Und-P-alpha-L-Ara4N biosynthesis, UDP-Glc => UDP-L-Ara4FN => Und-P-alpha-L-Ara4N (M00761)
dTDP-L-Rha biosynthesis, Glc-1P => dTDP-L-Rha (M00793)
UDP-QuiNAc biosynthesis, UDP-GlcNAc => UDP-QuiNAc (M01009)
GDP-6-deoxy-Tal biosynthesis, GDP-Man => GDP-6-deoxy-Tal (M01019)
